A KEGG organism pathway
Organism: Salmonella enterica subsp. enterica serovar Thompson (Prokaryotes > Bacteria > Enterobacteria > Salmonella)
Projected from a reference pathway through KEGG orthologs, so not all of it need apply to this organism.

## Genes
IA1_05995: ATP-dependent DNA helicase RecG [K03723; EC 5.6.2.4]
IA1_20710: excinuclease ABC subunit A [K03701]
IA1_04060: excinuclease ABC subunit B [K03702]
uvrC (IA1_09670): excinuclease ABC subunit C [K03703]
uvrD (IA1_19195): DNA-dependent helicase [K03657; EC 5.6.2.4]
IA1_19435: DNA polymerase I [K02335; EC 2.7.7.7]
ligA (IA1_12120): NAD-dependent DNA ligase LigA [K01972; EC 6.5.1.2]
IA1_18180: DNA ligase [K01972; EC 6.5.1.2]

The pathway described above: Nucleotide excision repair - Salmonella enterica subsp. enterica serovar Thompson
KEGG pathway sene03420
Class: Genetic Information Processing > Replication and repair
